40518.0 (lanl/friendlyNets): genome-scale metabolic model of Ruminococcus bromii
File 40518.0.xml in the GitHub repository lanl/friendlyNets.

The model has 751 reactions, 771 metabolites and 475 genes. Metabolites by compartment: cytosol 718, extracellular space 53.
The model file names no subsystems; reactions are grouped by the subsystem or pathway that their identifiers have in BiGG, VMH, KEGG or MetaCyc, so a group may be only a fragment of its pathway.

Subsystems (reactions, genes):
- Reactions with no subsystem: 181, 157
- Transport: 64, 49
- Exchange and demand reactions: 56, 0
- Purine metabolism: 50, 34
- Pyrimidine metabolism: 31, 22
- Fatty acid biosynthesis: 23, 15
- Phenylalanine, tyrosine and tryptophan biosynthesis: 18, 17
- Porphyrin and chlorophyll metabolism: 17, 9
- Arginine and proline metabolism: 15, 14
- Cysteine and methionine metabolism: 14, 16
- Nicotinate and nicotinamide metabolism: 14, 10
- Glycine, serine and threonine metabolism: 14, 13
- Glycolysis / Gluconeogenesis: 12, 17
- Alanine, aspartate and glutamate metabolism: 12, 19
- Valine, leucine and isoleucine biosynthesis: 11, 9
- Terpenoid backbone biosynthesis: 11, 6
- Ubiquinone and other terpenoid-quinone biosynthesis: 11, 4
- Histidine metabolism: 10, 11
- Amino sugar and nucleotide sugar metabolism: 9, 8
- One carbon pool by folate: 9, 6
- Lysine biosynthesis: 9, 7
- Starch and sucrose metabolism: 8, 7
- Pantothenate and CoA biosynthesis: 8, 5
- Citrate cycle (TCA cycle): 7, 5
- Thiamine metabolism: 7, 6
- Peptidoglycan biosynthesis: 6, 4
- Pentose phosphate pathway: 6, 7
- Streptomycin biosynthesis: 5, 9
- Propanoate metabolism: 5, 5
- Galactose metabolism: 5, 8
- Vitamin B6 metabolism: 5, 3
- biotin biosynthesis I: 5, 6
- Valine, leucine and isoleucine degradation: 4, 2
- Pyruvate metabolism: 4, 6
- Methane metabolism: 3, 4
- Fructose and mannose metabolism: 3, 4
- Phenylalanine metabolism: 3, 7
- Glycerophospholipid metabolism: 3, 1
- Sulfur metabolism: 3, 5
- Folate biosynthesis: 3, 2
- Biotin metabolism: 3, 2
- D-Glutamine and D-glutamate metabolism: 3, 3
- superpathway of chorismate metabolism: 3, 0
- ubiquinol-8 biosynthesis (eukaryotic): 3, 0
- Lysine degradation: 2, 1
- Pentose and glucuronate interconversions: 2, 2
- Glycerolipid metabolism: 2, 2
- Taurine and hypotaurine metabolism: 2, 1
- Inositol phosphate metabolism: 2, 1
- Riboflavin metabolism: 2, 1
- Carbon fixation in photosynthetic organisms: 2, 3
- Glyoxylate and dicarboxylate metabolism: 2, 4
- Nitrogen metabolism: 2, 1
- Glutathione metabolism: 2, 3
- adenosylcobalamin biosynthesis II (aerobic): 2, 1
- D-Alanine metabolism: 2, 3
- long-chain fatty acid activation: 2, 2
- L-methionine biosynthesis I: 2, 0
- cyanophycin metabolism: 2, 0
- S-adenosyl-L-methionine cycle I: 1, 1
- (aminomethyl)phosphonate degradation: 1, 1
- L-lysine biosynthesis I: 1, 1
- rubber biosynthesis: 1, 1
- glycerol degradation V: 1, 1
- Butanoate metabolism: 1, 2
- Benzoate degradation: 1, 1
- Lipopolysaccharide biosynthesis: 1, 2
- 9-decynoate biosynthesis: 1, 2
- sedoheptulose bisphosphate bypass: 1, 2
- thiamine diphosphate biosynthesis I (E. coli): 1, 1
- biotin biosynthesis II: 1, 1
- thiazole biosynthesis II (aerobic bacteria): 1, 1
- methylerythritol phosphate pathway I: 1, 1
- glycogen degradation I: 1, 1
- Tryptophan metabolism: 1, 0
- L-lysine degradation VII: 1, 0
- poly(ribitol phosphate) wall teichoic acid biosynthesis I (B. subtilis): 1, 0
- enterobacterial common antigen biosynthesis: 1, 0
- trehalose biosynthesis I: 1, 0
- pyridoxal 5'-phosphate biosynthesis II: 1, 0
- Tyrosine metabolism: 1, 0
- mixed acid fermentation: 1, 0
- L-cysteine degradation II: 1, 0
- ATP biosynthesis: 1, 0

Biomass reaction biomass: 0.00719528 Mn2+ + 0.00309563 Stearoyllipoteichoic acid (n=24), linked, unsubstituted + 0.00309563 Stearoyllipoteichoic acid (n=24), linked, glucose substituted + 0.0251172 phosphatidylethanolamine dioctadecanoyl + 0.00719528 Heme + 0.00309563 Stearoyllipoteichoic acid (n=24), linked, N-acetyl-D-glucosamine + 0.00309563 tcam + 0.00719528 Ca2+ + 0.00719528 GSH + 0.00309563 Stearoyllipoteichoic acid (n=24), linked, D-alanine substituted + 0.00719528 Co2+ + 0.00719528 2-Demethylmenaquinone 8 + 0.0116907 dGTP + 0.00719528 S-Adenosyl-L-methionine + 0.409331 Glycine + 0.176189 L-Phenylalanine + RNA transcription + Protein biosynthesis + 0.00719528 Siroheme + 0.161028 L-Proline + 0.00719528 Calomide + 0.00719528 Tetrahydrofolate + 0.00719528 FAD + 0.0544956 L-Tryptophan + 0.0151845 TTP + 0.0424026 GTP + 0.00309563 glycerol teichoic acid (n=45), linked, unsubstituted + 0.11104 L-Tyrosine + 0.0251172 Phosphatidylglycerol dioctadecanoyl + 0.186842 L-Threonine + 0.267561 L-Alanine + 0.00719528 Sulfate + 0.0261242 CTP + 0.261005 L-Glutamine + 41.2914 ATP + 0.00719528 NADP + 0.056954 L-Cysteine + 0.00719528 Fe2+ + 0.00719528 BIOT + 0.193398 L-Arginine + 0.00719528 Putrescine + 0.34746 L-Leucine + 0.00719528 UDP-N-acetylglucosamine + 0.0251172 Stearoylcardiolipin (B. subtilis) + 0.00719528 CoA + 0.00719528 ACP + 0.00719528 Spermidine + 0.148326 L-Aspartate + 0.00719528 TPP + 0.00309563 glycerol teichoic acid (n=45), linked, D-ala substituted + 0.00719528 Mg + 0.00309563 Bactoprenyl diphosphate + 0.00719528 NAD + DNA replication + 0.261005 L-Glutamate + 0.00309563 Peptidoglycan polymer (n subunits) + 0.0151845 dATP + 0.00719528 FMN + 0.00719528 K+ + 0.216753 L-Serine + 0.00719528 Zn2+ + 0.00719528 Menaquinone 8 + 0.307716 L-Valine + 0.148326 L-Asparagine + 41.257 H+ + 0.0819482 L-Histidine + 0.113498 L-Methionine + 0.00719528 Cl- + 0.0116907 dCTP + 0.00719528 Riboflavin + 0.270429 L-Isoleucine + 0.0282247 UTP + 0.00719528 5-Methyltetrahydrofolate + 0.00719528 fe3 + 0.323695 L-Lysine + 0.00719528 10-Formyltetrahydrofolate + 0.00309563 glycerol teichoic acid (n=45), linked, glucose substituted + 0.00719528 Ubiquinone-8 + 0.00719528 Cu2+ + 0.00719528 Pyridoxal phosphate => 0.00719528 apo-ACP + 0.00719528 Dimethylbenzimidazole + Biomass + 0.00719528 Cobinamide + 41.2498 Phosphate + 41.257 ADP + 0.0123825 Peptidoglycan polymer (n-1 subunits) + 45.354 H2O + 0.184897 PPi